Butanoate metabolism in an organism or community that the file does not name
Subsystem of Skeletal Muscle ['T1(81461)'] (ACabbia/tissueModels-distance), a genome-scale metabolic model of an organism or community that the file does not name. It holds 3 reactions and 9 genes.
The model file names no subsystems; reactions are grouped by the subsystem or pathway that their identifiers have in BiGG, VMH, KEGG or MetaCyc, so a group may be only a fragment of its pathway.

reaction | equation | compartment | EC | gene rule | PMID
acyl-CoA dehydrogenase (butanoyl-CoA), mitochondrial | butyryl-CoA(4-) + FAD => crotonoyl-CoA(4-) + FADH2(2-) | mitochondrion | 1.3.3.6, 1.3.8.1, 1.3.8.7 | HGNC:21497 or HGNC:21597 or HGNC:30211 or HGNC:87 or HGNC:89 or HGNC:90 or HGNC:91 | -
3-hydroxybutyryl-CoA dehydratase, mitochondrial | crotonoyl-CoA(4-) + H2O <=> (R)-3-hydroxybutanoyl-CoA(4-) | mitochondrion | 4.2.1.55 | HGNC:23408 | -
(R)-3-Hydroxybutanoate:NAD+ oxidoreductase | (R)-3-hydroxybutyrate + NAD(1-) <=> acetoacetate + H+ + NADH(2-) | mitochondrion | 1.1.1.30 | HGNC:1027 | -

Genes: HGNC:23408, HGNC:21497, HGNC:21597, HGNC:30211, HGNC:87, HGNC:89, HGNC:90, HGNC:91, HGNC:1027